One subsystem of AGORA2 Helicobacter pylori NQ392, a genome-scale metabolic model of Helicobacter pylori NQ392, version 2.01: 4 reactions and 2 genes.
Reactions are grouped by the subsystem they have in other AGORA2 strains.

1. Coniferyl aldehyde:NADP oxidoreductase
   Coniferaldehyde + H2O + NADP+ <=> Ferulate + 2 H+ + NADPH  (cytoplasm)
   Genes: WP_000418325.1 or HPNQ392_RS06305

2. Coniferyl aldehyde:NAD oxidoreductase
   Coniferaldehyde + H2O + NAD+ <=> Ferulate + 2 H+ + NADH  (cytoplasm)
   Genes: WP_000418325.1 or HPNQ392_RS06305

3. sinapoyl aldehyde:NADP oxidoreductase
   H2O + NADP+ + Sinapaldehyde <=> 2 H+ + NADPH + Sinapate  (cytoplasm)
   Genes: HPNQ392_RS06305 or WP_000418325.1

4. sinapoyl aldehyde:NAD oxidoreductase
   H2O + NAD+ + Sinapaldehyde <=> 2 H+ + NADH + Sinapate  (cytoplasm)
   Genes: WP_000418325.1 or HPNQ392_RS06305

Genes: WP_000418325.1, HPNQ392_RS06305

Subsystem: Phenylpropanoid biosynthesis